515619.6.PATRIC.KEGGprot.bhi (csbl/cdifficile_diet_interactions): Sphingolipid metabolism
Organism: an organism or community that the file does not name
4 reactions and 12 genes.
The model file names no subsystems; reactions are grouped by the subsystem or pathway that their identifiers have in BiGG, VMH, KEGG or MetaCyc, so a group may be only a fragment of its pathway.
The model names genes by KEGG entries, such as ere:EUBREC_3387. These are probably homologs, not this organism's own genes.

1. Digalactosylceramide galactohydrolase, EC 3.2.1.22
   Digalactosylceramide + H2O <-> beta D-Galactose + Cerebroside  (cytosol)
   Genes: ere:EUBREC_3387 or rto:RTO_02770 or ere:EUBREC_0489

2. Acylneuraminyl hydrolase, EC 3.2.1.18
   Cerebroside + 5-acetamido-3,5-dideoxy-D-glycero-beta-D-galacto-non-2-ulopyranosonate <-> GM4 + H2O  (cytosol)
   Genes: erm:EYR00_12930 or dfe:Dfer_3517

3. Sulfatide sulfohydrolase, EC 3.1.6.1, 3.1.6.8
   Sulfatide + H2O <-> Sulfate + H+ + Cerebroside  (cytosol)
   Genes: vir:X953_15095

4. R06099, EC 3.2.1.23
   LacCer + H2O <-> Glucocerebroside + alpha-D-Galactose  (cytosol)
   Genes: ere:EUBREC_2033 or ere:EUBREC_2034 or fmg:HYN48_03960 or ere:EUBREC_1385 or ere:EUBREC_2020 or lacs:H4075_15315